# Biosynthesis of secondary metabolites - Polynucleobacter sp. SHI2 (part 1 of 3)
KEGG pathway poly01110
Organism: Polynucleobacter sp. SHI2 (Prokaryotes > Bacteria > Betaproteobacteria > Polynucleobacter)
The steps and any description are KEGG's general ones. This genome's genes are matched to them by orthology.
Class: Pathway map

Valine/isoleucine biosynthesis, pyruvate => valine / 2-oxobutanoate => isoleucine (module M00019, complete in this genome):
1. Pyruvate <=> (S)-2-Acetolactate. (S)-2-Acetolactate + CO2 <=> 2 Pyruvate (R00226, EC 2.2.1.6). Catalysed by acetolactate synthase I/II/III large subunit: PSHI2_04060, ilvB (PSHI2_06350), PSHI2_11040; acetolactate synthase I/III small subunit: ilvH (PSHI2_06360).
2. (S)-2-Acetolactate <=> 3-Hydroxy-3-methyl-2-oxobutanoic acid (R05071, EC 1.1.1.86). Catalysed by ketol-acid reductoisomerase: ilvC (PSHI2_06370).
3. 3-Hydroxy-3-methyl-2-oxobutanoic acid <=> (R)-2,3-Dihydroxy-3-methylbutanoate. (R)-2,3-Dihydroxy-3-methylbutanoate + NADP+ <=> 3-Hydroxy-3-methyl-2-oxobutanoic acid + NADPH + H+ (R04440, EC 1.1.1.86). Catalysed by ketol-acid reductoisomerase: ilvC.
- Alternative to steps 2-3: (S)-2-Acetolactate => (R)-2,3-Dihydroxy-3-methylbutanoate. (R)-2,3-Dihydroxy-3-methylbutanoate + NADP+ <=> (S)-2-Acetolactate + NADPH + H+ (R04439, EC 1.1.1.86). Catalysed by ketol-acid reductoisomerase: ilvC.
4. (R)-2,3-Dihydroxy-3-methylbutanoate <=> 3-Methyl-2-oxobutanoic acid. (R)-2,3-Dihydroxy-3-methylbutanoate <=> 3-Methyl-2-oxobutanoic acid + H2O (R04441, EC 4.2.1.9). Catalysed by dihydroxy-acid dehydratase: ilvD (PSHI2_06200).
5. 3-Methyl-2-oxobutanoic acid <=> L-Valine. L-Valine + 2-Oxoglutarate <=> 3-Methyl-2-oxobutanoic acid + L-Glutamate (R01214, EC 2.6.1.42). Catalysed by branched-chain amino acid aminotransferase: ilvE (PSHI2_20920).
6. New starting compound: 2-Oxobutanoate <=> (S)-2-Aceto-2-hydroxybutanoate. Pyruvate + 2-Oxobutanoate <=> (S)-2-Aceto-2-hydroxybutanoate + CO2 (R08648, EC 2.2.1.6). Catalysed by acetolactate synthase I/II/III large subunit: PSHI2_04060, ilvB, PSHI2_11040; acetolactate synthase I/III small subunit: ilvH.
7. (S)-2-Aceto-2-hydroxybutanoate <=> (R)-3-Hydroxy-3-methyl-2-oxopentanoate (R05069, EC 1.1.1.86). Catalysed by ketol-acid reductoisomerase: ilvC.
8. (R)-3-Hydroxy-3-methyl-2-oxopentanoate <=> (R)-2,3-Dihydroxy-3-methylpentanoate. (R)-2,3-Dihydroxy-3-methylpentanoate + NADP+ <=> (R)-3-Hydroxy-3-methyl-2-oxopentanoate + NADPH + H+ (R05068, EC 1.1.1.86). Catalysed by ketol-acid reductoisomerase: ilvC.
9. (R)-2,3-Dihydroxy-3-methylpentanoate <=> (S)-3-Methyl-2-oxopentanoic acid. (R)-2,3-Dihydroxy-3-methylpentanoate <=> (S)-3-Methyl-2-oxopentanoic acid + H2O (R05070, EC 4.2.1.9). Catalysed by dihydroxy-acid dehydratase: ilvD.
10. (S)-3-Methyl-2-oxopentanoic acid <=> L-Isoleucine. L-Isoleucine + 2-Oxoglutarate <=> (S)-3-Methyl-2-oxopentanoic acid + L-Glutamate (R02199, EC 2.6.1.42). Catalysed by branched-chain amino acid aminotransferase: ilvE.

Histidine biosynthesis, PRPP => histidine (module M00026, complete in this genome):
1. 5-Phospho-alpha-D-ribose 1-diphosphate <=> 1-(5-Phospho-D-ribosyl)-ATP. 1-(5-Phospho-D-ribosyl)-ATP + Diphosphate <=> ATP + 5-Phospho-alpha-D-ribose 1-diphosphate (R01071, EC 2.4.2.17). Catalysed by ATP phosphoribosyltransferase: hisG (PSHI2_01120); ATP phosphoribosyltransferase regulatory subunit: hisZ (PSHI2_09900).
2. 1-(5-Phospho-D-ribosyl)-ATP <=> Phosphoribosyl-AMP. 1-(5-Phospho-D-ribosyl)-ATP + H2O <=> Phosphoribosyl-AMP + Diphosphate (R04035, EC 3.6.1.31). Catalysed by phosphoribosyl-ATP pyrophosphohydrolase: hisE (PSHI2_01210).
3. Phosphoribosyl-AMP <=> 5-(5-Phospho-D-ribosylaminoformimino)-1-(5-phosphoribosyl)-imidazole-4-carboxamide. Phosphoribosyl-AMP + H2O <=> 5-(5-Phospho-D-ribosylaminoformimino)-1-(5-phosphoribosyl)-imidazole-4-carboxamide (R04037, EC 3.5.4.19). Catalysed by phosphoribosyl-AMP cyclohydrolase: PSHI2_01200.
4. 5-(5-Phospho-D-ribosylaminoformimino)-1-(5-phosphoribosyl)-imidazole-4-carboxamide <=> N-(5'-Phospho-D-1'-ribulosylformimino)-5-amino-1-(5''-phospho-D-ribosyl)-4-imidazolecarboxamide (R04640, EC 5.3.1.16). Catalysed by phosphoribosylformimino-5-aminoimidazole carboxamide ribotide isomerase: hisA (PSHI2_01180).
5. N-(5'-Phospho-D-1'-ribulosylformimino)-5-amino-1-(5''-phospho-D-ribosyl)-4-imidazolecarboxamide <=> D-erythro-1-(Imidazol-4-yl)glycerol 3-phosphate. N-(5'-Phospho-D-1'-ribulosylformimino)-5-amino-1-(5''-phospho-D-ribosyl)-4-imidazolecarboxamide + L-Glutamine <=> D-erythro-1-(Imidazol-4-yl)glycerol 3-phosphate + 1-(5'-Phosphoribosyl)-5-amino-4-imidazolecarboxamide + L-Glutamate (R04558, EC 4.3.2.10). Catalysed by imidazole glycerol-phosphate synthase subunit HisF: hisF (PSHI2_01190); imidazole glycerol-phosphate synthase subunit HisH: hisH (PSHI2_01170).
6. D-erythro-1-(Imidazol-4-yl)glycerol 3-phosphate <=> 3-(Imidazol-4-yl)-2-oxopropyl phosphate. D-erythro-1-(Imidazol-4-yl)glycerol 3-phosphate <=> 3-(Imidazol-4-yl)-2-oxopropyl phosphate + H2O (R03457, EC 4.2.1.19). Catalysed by imidazoleglycerol-phosphate dehydratase: hisB (PSHI2_01160).
7. 3-(Imidazol-4-yl)-2-oxopropyl phosphate <=> L-Histidinol phosphate. L-Histidinol phosphate + 2-Oxoglutarate <=> 3-(Imidazol-4-yl)-2-oxopropyl phosphate + L-Glutamate (R03243, EC 2.6.1.9). Catalysed by histidinol-phosphate aminotransferase: hisC1 (PSHI2_01150), hisC2 (PSHI2_15010).
8. L-Histidinol phosphate <=> L-Histidinol. Reaction R03013. No gene is listed for this step.
9. L-Histidinol <=> L-Histidinal. L-Histidinol + NAD+ <=> L-Histidinal + NADH + H+ (R03012, EC 1.1.1.23). Catalysed by histidinol dehydrogenase: hisD_1 (PSHI2_01130).
10. L-Histidinal <=> L-Histidine. L-Histidinal + H2O + NAD+ <=> L-Histidine + NADH + H+ (R01163, EC 1.1.1.23). Catalysed by histidinol dehydrogenase: hisD_1.

Heme biosynthesis, plants and bacteria, glutamate => heme (module M00121, complete in this genome):
1. L-Glutamate <=> L-Glutamyl-tRNA(Glu). tRNA(Glu) + L-Glutamate + ATP <=> L-Glutamyl-tRNA(Glu) + Diphosphate + AMP (R05578, EC 6.1.1.17). Catalysed by glutamyl-tRNA synthetase: gltX (PSHI2_08980).
2. L-Glutamyl-tRNA(Glu) <=> (S)-4-Amino-5-oxopentanoate. L-Glutamyl-tRNA(Glu) + NADPH + H+ <=> (S)-4-Amino-5-oxopentanoate + tRNA(Glu) + NADP+ (R04109, EC 1.2.1.70). Catalysed by glutamyl-tRNA reductase: hemA_1 (PSHI2_01530), hemA_2 (PSHI2_19020).
3. (S)-4-Amino-5-oxopentanoate <=> 5-Aminolevulinate. 5-Aminolevulinate <=> (S)-4-Amino-5-oxopentanoate (R02272, EC 5.4.3.8). Catalysed by glutamate-1-semialdehyde 2,1-aminomutase: hemL (PSHI2_02610).
4. 5-Aminolevulinate <=> Porphobilinogen. 2 5-Aminolevulinate <=> Porphobilinogen + 2 H2O (R00036, EC 4.2.1.24). Catalysed by porphobilinogen synthase: hemB (PSHI2_00830).
5. Porphobilinogen <=> Hydroxymethylbilane. 4 Porphobilinogen + H2O <=> Hydroxymethylbilane + 4 Ammonia (R00084, EC 2.5.1.61). Catalysed by hydroxymethylbilane synthase: hemC_1 (PSHI2_05910), hemC_2 (PSHI2_19470).
6. Hydroxymethylbilane <=> Uroporphyrinogen III. Hydroxymethylbilane <=> Uroporphyrinogen III + H2O (R03165, EC 4.2.1.75). Catalysed by uroporphyrinogen-III synthase: PSHI2_05920.
7. Uroporphyrinogen III <=> Coproporphyrinogen III. Uroporphyrinogen III <=> Coproporphyrinogen III + 4 CO2 (R03197, EC 4.1.1.37). Catalysed by uroporphyrinogen decarboxylase: hemE_1 (PSHI2_00260), hemE_2 (PSHI2_19460).
8. Coproporphyrinogen III <=> Protoporphyrinogen IX. Coproporphyrinogen III + Oxygen <=> Protoporphyrinogen IX + 2 CO2 + 2 H2O (R03220, EC 1.3.3.3). Catalysed by coproporphyrinogen III oxidase: hemF (PSHI2_05400).
9. Protoporphyrinogen IX => Protoporphyrin. Reaction R03222 or R09489 or R12605. No gene is listed for this step.
10. Protoporphyrin <=> Heme. Protoporphyrin + Fe2+ <=> Heme + 2 H+ (R00310, EC 4.98.1.1). Catalysed by protoporphyrin/coproporphyrin ferrochelatase: hemH (PSHI2_20370).

Shikimate pathway, phosphoenolpyruvate + erythrose-4P => chorismate (module M00022, complete in this genome):
1. Phosphoenolpyruvate + D-Erythrose 4-phosphate <=> 2-Dehydro-3-deoxy-D-arabino-heptonate 7-phosphate. Phosphoenolpyruvate + D-Erythrose 4-phosphate + H2O <=> 2-Dehydro-3-deoxy-D-arabino-heptonate 7-phosphate + Orthophosphate (R01826, EC 2.5.1.54). Catalysed by 3-deoxy-7-phosphoheptulonate synthase: aroG (PSHI2_20450).
2. 2-Dehydro-3-deoxy-D-arabino-heptonate 7-phosphate <=> 3-Dehydroquinate. 2-Dehydro-3-deoxy-D-arabino-heptonate 7-phosphate <=> 3-Dehydroquinate + Orthophosphate (R03083, EC 4.2.3.4). Catalysed by 3-dehydroquinate synthase: aroB (PSHI2_00900).
3. 3-Dehydroquinate <=> 3-Dehydroshikimate. 3-Dehydroquinate <=> 3-Dehydroshikimate + H2O (R03084, EC 4.2.1.10). Catalysed by 3-dehydroquinate dehydratase II: aroQ (PSHI2_02260).
4. 3-Dehydroshikimate <=> Shikimate. Shikimate + NADP+ <=> 3-Dehydroshikimate + NADPH + H+ (R02413, EC 1.1.1.25). Catalysed by shikimate dehydrogenase: aroE (PSHI2_02320).
5. Shikimate <=> Shikimate 3-phosphate. ATP + Shikimate <=> ADP + Shikimate 3-phosphate (R02412, EC 2.7.1.71). Catalysed by shikimate kinase: aroK (PSHI2_00910).
6. Shikimate 3-phosphate <=> 5-O-(1-Carboxyvinyl)-3-phosphoshikimate. Phosphoenolpyruvate + Shikimate 3-phosphate <=> Orthophosphate + 5-O-(1-Carboxyvinyl)-3-phosphoshikimate (R03460, EC 2.5.1.19). Catalysed by 3-phosphoshikimate 1-carboxyvinyltransferase: PSHI2_14990.
7. 5-O-(1-Carboxyvinyl)-3-phosphoshikimate <=> Chorismate. 5-O-(1-Carboxyvinyl)-3-phosphoshikimate <=> Chorismate + Orthophosphate (R01714, EC 4.2.3.5). Catalysed by chorismate synthase: aroC (PSHI2_15870).

Tryptophan biosynthesis, chorismate => tryptophan (module M00023, complete in this genome):
1. Chorismate <=> Anthranilate. Chorismate + Ammonia <=> Anthranilate + Pyruvate + H2O (R00985, EC 4.1.3.27). Catalysed by anthranilate synthase component I: trpE (PSHI2_01630); anthranilate synthase component II: trpG (PSHI2_01620). Alternatively: Chorismate + L-Glutamine <=> Anthranilate + Pyruvate + L-Glutamate (R00986, EC 4.1.3.27). Catalysed by anthranilate synthase component I: trpE; anthranilate synthase component II: trpG.
2. Anthranilate <=> N-(5-Phospho-D-ribosyl)anthranilate. N-(5-Phospho-D-ribosyl)anthranilate + Diphosphate <=> Anthranilate + 5-Phospho-alpha-D-ribose 1-diphosphate (R01073, EC 2.4.2.18). Catalysed by anthranilate phosphoribosyltransferase: trpD (PSHI2_01610).
3. N-(5-Phospho-D-ribosyl)anthranilate <=> 1-(2-Carboxyphenylamino)-1-deoxy-D-ribulose 5-phosphate (R03509, EC 5.3.1.24). Catalysed by phosphoribosylanthranilate isomerase: trpF (PSHI2_12760).
4. 1-(2-Carboxyphenylamino)-1-deoxy-D-ribulose 5-phosphate <=> Indoleglycerol phosphate. 1-(2-Carboxyphenylamino)-1-deoxy-D-ribulose 5-phosphate <=> Indoleglycerol phosphate + CO2 + H2O (R03508, EC 4.1.1.48). Catalysed by indole-3-glycerol phosphate synthase: trpC (PSHI2_01600).
5. Indoleglycerol phosphate <=> L-Tryptophan. L-Serine + Indoleglycerol phosphate <=> L-Tryptophan + D-Glyceraldehyde 3-phosphate + H2O (R02722, EC 4.2.1.20). Catalysed by tryptophan synthase alpha chain: trpA (PSHI2_12740); tryptophan synthase beta chain: trpB (PSHI2_12750).

Glyoxylate cycle (module M00012, complete in this genome):
1. Acetyl-CoA + Oxaloacetate <=> Citrate. Citrate + CoA <=> Acetyl-CoA + H2O + Oxaloacetate (R00351, EC 2.3.3.1). Catalysed by citrate synthase: gltA (PSHI2_12840).
2. Citrate <=> cis-Aconitate. Citrate <=> cis-Aconitate + H2O (R01325, EC 4.2.1.3). Catalysed by aconitate hydratase 2 / 2-methylisocitrate dehydratase: acnB (PSHI2_10410).
3. cis-Aconitate <=> Isocitrate. Isocitrate <=> cis-Aconitate + H2O (R01900, EC 4.2.1.3). Catalysed by aconitate hydratase 2 / 2-methylisocitrate dehydratase: acnB.
4. Isocitrate <=> Glyoxylate. Isocitrate <=> Succinate + Glyoxylate (R00479, EC 4.1.3.1). Catalysed by isocitrate/methylisocitrate lyase: aceA (PSHI2_08620).
5. Acetyl-CoA + Glyoxylate <=> (S)-Malate. (S)-Malate + CoA <=> Acetyl-CoA + H2O + Glyoxylate (R00472, EC 2.3.3.9). Catalysed by malate synthase: aceB (PSHI2_11540).
6. (S)-Malate <=> Oxaloacetate. (S)-Malate + NAD+ <=> Oxaloacetate + NADH + H+ (R00342, EC 1.1.1.37). Catalysed by malate dehydrogenase: mdH (PSHI2_12910).

Threonine biosynthesis, aspartate => homoserine => threonine (module M00018, complete in this genome):
1. L-Aspartate <=> 4-Phospho-L-aspartate. ATP + L-Aspartate <=> ADP + 4-Phospho-L-aspartate (R00480, EC 2.7.2.4). Catalysed by aspartate kinase: PSHI2_16030.
2. 4-Phospho-L-aspartate <=> L-Aspartate 4-semialdehyde. L-Aspartate 4-semialdehyde + Orthophosphate + NADP+ <=> 4-Phospho-L-aspartate + NADPH + H+ (R02291, EC 1.2.1.11). Catalysed by aspartate-semialdehyde dehydrogenase: asd (PSHI2_12790).
3. L-Aspartate 4-semialdehyde <=> L-Homoserine. L-Homoserine + NAD+ <=> L-Aspartate 4-semialdehyde + NADH + H+ (R01773, EC 1.1.1.3). Catalysed by homoserine dehydrogenase: hom (PSHI2_08530). Alternatively: L-Homoserine + NADP+ <=> L-Aspartate 4-semialdehyde + NADPH + H+ (R01775, EC 1.1.1.3). Catalysed by homoserine dehydrogenase: hom.
4. L-Homoserine <=> O-Phospho-L-homoserine. ATP + L-Homoserine <=> ADP + O-Phospho-L-homoserine (R01771, EC 2.7.1.39). Catalysed by homoserine kinase type II: thrB (PSHI2_19800).
5. O-Phospho-L-homoserine <=> L-Threonine. O-Phospho-L-homoserine + H2O <=> L-Threonine + Orthophosphate (R01466, EC 4.2.3.1). Catalysed by threonine synthase: thrC (PSHI2_08540).

Lycopene biosynthesis, geranylgeranyl-PP => lycopene (module M00097, complete in this genome):
1. Geranylgeranyl diphosphate <=> Prephytoene diphosphate. 2 Geranylgeranyl diphosphate <=> Diphosphate + Prephytoene diphosphate (R02065, EC 2.5.1.32). Catalysed by 15-cis-phytoene synthase: PSHI2_19270.
2. Prephytoene diphosphate <=> 15-cis-Phytoene. Prephytoene diphosphate <=> Diphosphate + 15-cis-Phytoene (R04218, EC 2.5.1.32). Catalysed by 15-cis-phytoene synthase: PSHI2_19270.
3. 15-cis-Phytoene <=> 15,9'-dicis-Phytofluene. Reaction R09653. No gene is listed for this step.
4. 15,9'-dicis-Phytofluene <=> 9,15,9'-tricis-zeta-Carotene. Reaction R09654. No gene is listed for this step.
5. 9,15,9'-tricis-zeta-Carotene <=> 9,9'-dicis-zeta-Carotene. Reaction R09655. No gene is listed for this step.
6. 9,9'-dicis-zeta-Carotene <=> 7,9,9'-tricis-Neurosporene. Reaction R09656. No gene is listed for this step.
7. 7,9,9'-tricis-Neurosporene <=> 7,9,7',9'-tetracis-Lycopene. Reaction R09658. No gene is listed for this step.
8. 7,9,7',9'-tetracis-Lycopene <=> Lycopene. Reaction R07512. No gene is listed for this step.
9. From the product of step 2: 15-cis-Phytoene <=> all-trans-Phytofluene. 15-cis-Phytoene + Acceptor <=> all-trans-Phytofluene + Reduced acceptor (R09692, EC 1.3.99.28, 1.3.99.29, 1.3.99.31). Catalysed by phytoene desaturase: crtI (PSHI2_19280).
10. all-trans-Phytofluene <=> all-trans-zeta-Carotene. all-trans-Phytofluene + Acceptor <=> all-trans-zeta-Carotene + Reduced acceptor (R04787, EC 1.3.99.28, 1.3.99.29, 1.3.99.31). Catalysed by phytoene desaturase: crtI.
11. all-trans-zeta-Carotene <=> all-trans-Neurosporene. all-trans-zeta-Carotene + Reduced acceptor + Oxygen <=> all-trans-Neurosporene + 2 H2O + Acceptor (R04798, EC 1.3.99.26, 1.3.99.28, 1.3.99.31). Catalysed by phytoene desaturase: crtI.
12. all-trans-Neurosporene <=> Lycopene. all-trans-Neurosporene + Reduced acceptor + Oxygen <=> Lycopene + Acceptor + 2 H2O (R04800, EC 1.3.99.26, 1.3.99.31). Catalysed by phytoene desaturase: crtI.

Spirilloxanthin biosynthesis, bacteria, lycopene => spirilloxanthin (module M01039, complete in this genome):
1. Lycopene <=> 1-Hydroxy-1,2-dihydrolycopene. Lycopene + H2O <=> 1-Hydroxy-1,2-dihydrolycopene (R07519, EC 4.2.1.131). Catalysed by carotenoid 1,2-hydratase: PSHI2_19260.
2. 1-Hydroxy-1,2-dihydrolycopene <=> 3,4-Dehydrorhodopin. 1-Hydroxy-1,2-dihydrolycopene + Acceptor <=> 3,4-Dehydrorhodopin + Reduced acceptor (R07520, EC 1.3.99.27). Catalysed by 1-hydroxycarotenoid 3,4-desaturase: PSHI2_19250.
3. 3,4-Dehydrorhodopin <=> Anhydrorhodovibrin. 3,4-Dehydrorhodopin + S-Adenosyl-L-methionine <=> Anhydrorhodovibrin + S-Adenosyl-L-homocysteine (R07521, EC 2.1.1.210). Catalysed by demethylspheroidene O-methyltransferase: PSHI2_19390.
4. Anhydrorhodovibrin <=> Rhodovibrin. Anhydrorhodovibrin + H2O <=> Rhodovibrin (R07522, EC 4.2.1.131). Catalysed by carotenoid 1,2-hydratase: PSHI2_19260.
5. Rhodovibrin <=> Hydroxyspirilloxanthin (R07523, EC 1.3.99.27). Catalysed by 1-hydroxycarotenoid 3,4-desaturase: PSHI2_19250.
6. Hydroxyspirilloxanthin <=> Spirilloxanthin. Hydroxyspirilloxanthin + S-Adenosyl-L-methionine <=> Spirilloxanthin + S-Adenosyl-L-homocysteine (R07524, EC 2.1.1.210). Catalysed by demethylspheroidene O-methyltransferase: PSHI2_19390.

Pantothenate biosynthesis, valine/L-aspartate => pantothenate (module M00119, complete in this genome):
1. L-Valine <=> 3-Methyl-2-oxobutanoic acid. Reaction R01214 (ilvE), as in step 5 of module M00019.
2. 3-Methyl-2-oxobutanoic acid <=> 2-Dehydropantoate. 5,10-Methylenetetrahydrofolate + 3-Methyl-2-oxobutanoic acid + H2O <=> Tetrahydrofolate + 2-Dehydropantoate (R01226, EC 2.1.2.11). Catalysed by 3-methyl-2-oxobutanoate hydroxymethyltransferase: panB (PSHI2_20330).
3. 2-Dehydropantoate <=> (R)-Pantoate. (R)-Pantoate + NADP+ <=> 2-Dehydropantoate + NADPH + H+ (R02472, EC 1.1.1.169). Catalysed by 2-dehydropantoate 2-reductase: PSHI2_04510, apbA (PSHI2_10660), PSHI2_16560, PSHI2_19660.
4. New starting compound: L-Aspartate <=> beta-Alanine. L-Aspartate <=> beta-Alanine + CO2 (R00489, EC 4.1.1.11). Catalysed by aspartate 1-decarboxylase: panD (PSHI2_17160).
5. (R)-Pantoate + beta-Alanine <=> Pantothenate. ATP + (R)-Pantoate + beta-Alanine <=> AMP + Diphosphate + Pantothenate (R02473, EC 6.3.2.1). Catalysed by pantoate--beta-alanine ligase: panC (PSHI2_05710).

Leucine biosynthesis, 2-oxoisovalerate => 2-oxoisocaproate (module M00432, complete in this genome):
1. 3-Methyl-2-oxobutanoic acid + Acetyl-CoA <=> alpha-Isopropylmalate. alpha-Isopropylmalate + CoA <=> Acetyl-CoA + 3-Methyl-2-oxobutanoic acid + H2O (R01213, EC 2.3.3.13). Catalysed by 2-isopropylmalate synthase: leuA (PSHI2_06400).
2. alpha-Isopropylmalate <=> (2R,3S)-3-Isopropylmalate. alpha-Isopropylmalate <=> 2-Isopropylmaleate + H2O (R03968, EC 4.2.1.33). Catalysed by 3-isopropylmalate/(R)-2-methylmalate dehydratase large subunit: leuC_1 (PSHI2_12830), leuC_2 (PSHI2_17930); 3-isopropylmalate/(R)-2-methylmalate dehydratase small subunit: leuD_1 (PSHI2_12810), leuD_2 (PSHI2_17940). Then: (2R,3S)-3-Isopropylmalate <=> 2-Isopropylmaleate + H2O (R04001, EC 4.2.1.33). Catalysed by 3-isopropylmalate/(R)-2-methylmalate dehydratase large subunit: leuC_1, leuC_2; 3-isopropylmalate/(R)-2-methylmalate dehydratase small subunit: leuD_1, leuD_2.
3. (2R,3S)-3-Isopropylmalate => 4-Methyl-2-oxopentanoate. (2R,3S)-3-Isopropylmalate + NAD+ <=> (2S)-2-Isopropyl-3-oxosuccinate + NADH + H+ (R04426, EC 1.1.1.85). Catalysed by 3-isopropylmalate dehydrogenase: PSHI2_07710, leuB (PSHI2_12800). Then: 4-Methyl-2-oxopentanoate + CO2 <=> (2S)-2-Isopropyl-3-oxosuccinate (R01652). Non-enzymatic.

dTDP-L-Rha biosynthesis, Glc-1P => dTDP-L-Rha (module M00793, complete in this genome):
1. D-Glucose 1-phosphate <=> dTDP-glucose. dTTP + D-Glucose 1-phosphate <=> Diphosphate + dTDP-glucose (R02328, EC 2.7.7.24). Catalysed by glucose-1-phosphate thymidylyltransferase: rmlA (PSHI2_02950).
2. dTDP-glucose <=> dTDP-4-oxo-6-deoxy-D-glucose. dTDP-glucose <=> dTDP-4-oxo-6-deoxy-D-glucose + H2O (R06513, EC 4.2.1.46). Catalysed by dTDP-glucose 4,6-dehydratase: rmlB (PSHI2_02930).
3. dTDP-4-oxo-6-deoxy-D-glucose <=> dTDP-4-dehydro-beta-L-rhamnose (R06514, EC 5.1.3.13). Catalysed by dTDP-4-dehydrorhamnose 3,5-epimerase: PSHI2_02960.
4. dTDP-4-dehydro-beta-L-rhamnose <=> dTDP-L-rhamnose. dTDP-L-rhamnose + NADP+ <=> dTDP-4-dehydro-beta-L-rhamnose + NADPH + H+ (R02777, EC 1.1.1.133). Catalysed by dTDP-4-dehydrorhamnose reductase: PSHI2_02940.

Phenylalanine biosynthesis, chorismate => phenylpyruvate => phenylalanine (module M00024, complete in this genome):
1. Chorismate <=> Prephenate (R01715, EC 5.4.99.5). Catalysed by chorismate mutase / prephenate dehydratase: PSHI2_15020.
2. Prephenate <=> Phenylpyruvate. Prephenate <=> Phenylpyruvate + H2O + CO2 (R01373, EC 4.2.1.51). Catalysed by chorismate mutase / prephenate dehydratase: PSHI2_15020.
3. Phenylpyruvate <=> L-Phenylalanine. L-Phenylalanine + 2-Oxoglutarate <=> Phenylpyruvate + L-Glutamate (R00694, EC 2.6.1.57, 2.6.1.9). Catalysed by histidinol-phosphate aminotransferase: hisC1, hisC2; aromatic-amino-acid transaminase: aspC (PSHI2_08700).

Riboflavin biosynthesis, plants and bacteria, GTP => riboflavin/FMN/FAD (module M00125, partly present):
1. GTP <=> 2,5-Diamino-6-(5-phospho-D-ribosylamino)pyrimidin-4(3H)-one. GTP + 4 H2O <=> Formate + 2,5-Diamino-6-(5-phospho-D-ribosylamino)pyrimidin-4(3H)-one + 2 Orthophosphate (R00425, EC 3.5.4.25). Catalysed by GTP cyclohydrolase II: PSHI2_05130; 3,4-dihydroxy 2-butanone 4-phosphate synthase / GTP cyclohydrolase II: ribBA (PSHI2_03230).
2. 2,5-Diamino-6-(5-phospho-D-ribosylamino)pyrimidin-4(3H)-one <=> 5-Amino-6-(5'-phosphoribosylamino)uracil. 2,5-Diamino-6-(5-phospho-D-ribosylamino)pyrimidin-4(3H)-one + H2O <=> 5-Amino-6-(5'-phosphoribosylamino)uracil + Ammonia (R03459, EC 3.5.4.26). Catalysed by diaminohydroxyphosphoribosylaminopyrimidine deaminase / 5-amino-6-(5-phosphoribosylamino)uracil reductase: ribD (PSHI2_03250).
3. 5-Amino-6-(5'-phosphoribosylamino)uracil <=> 5-Amino-6-(5'-phospho-D-ribitylamino)uracil. 5-Amino-6-(5'-phospho-D-ribitylamino)uracil + NADP+ <=> 5-Amino-6-(5'-phosphoribosylamino)uracil + NADPH + H+ (R03458, EC 1.1.1.193). Catalysed by diaminohydroxyphosphoribosylaminopyrimidine deaminase / 5-amino-6-(5-phosphoribosylamino)uracil reductase: ribD.
4. 5-Amino-6-(5'-phospho-D-ribitylamino)uracil <=> 5-Amino-6-(1-D-ribitylamino)uracil. Reaction R07280. No gene is listed for this step.
5. New starting compound: D-Ribulose 5-phosphate <=> L-3,4-Dihydroxybutan-2-one 4-phosphate. D-Ribulose 5-phosphate <=> L-3,4-Dihydroxybutan-2-one 4-phosphate + Formate (R07281, EC 4.1.99.12). Catalysed by 3,4-dihydroxy 2-butanone 4-phosphate synthase / GTP cyclohydrolase II: ribBA.
6. 5-Amino-6-(1-D-ribitylamino)uracil + L-3,4-Dihydroxybutan-2-one 4-phosphate <=> 6,7-Dimethyl-8-(D-ribityl)lumazine. 5-Amino-6-(1-D-ribitylamino)uracil + L-3,4-Dihydroxybutan-2-one 4-phosphate <=> 6,7-Dimethyl-8-(D-ribityl)lumazine + 2 H2O + Orthophosphate (R04457, EC 2.5.1.78). Catalysed by 6,7-dimethyl-8-ribityllumazine synthase: ribH (PSHI2_03220).
7. 6,7-Dimethyl-8-(D-ribityl)lumazine <=> Riboflavin. 2 6,7-Dimethyl-8-(D-ribityl)lumazine <=> Riboflavin + 5-Amino-6-(1-D-ribitylamino)uracil (R00066, EC 2.5.1.9). Catalysed by riboflavin synthase: ribE (PSHI2_03240).
8. Riboflavin <=> FMN. ATP + Riboflavin <=> ADP + FMN (R00549, EC 2.7.1.26). Catalysed by riboflavin kinase / FMN adenylyltransferase: PSHI2_20060.
9. FMN <=> FAD. ATP + FMN <=> Diphosphate + FAD (R00161, EC 2.7.7.2). Catalysed by riboflavin kinase / FMN adenylyltransferase: PSHI2_20060.

Ubiquinone biosynthesis, prokaryotes, chorismate (+ polyprenyl-PP) => ubiquinol (module M00117, partly present):
1. Chorismate <=> 4-Hydroxybenzoate. Reaction R01302. No gene is listed for this step.
2. 4-Hydroxybenzoate + all-trans-Polyprenyl diphosphate <=> 4-Hydroxy-3-polyprenylbenzoate. all-trans-Polyprenyl diphosphate + 4-Hydroxybenzoate <=> 4-Hydroxy-3-polyprenylbenzoate + Diphosphate (R05000, EC 2.5.1.39). Catalysed by 4-hydroxybenzoate polyprenyltransferase: ubiA (PSHI2_20520).
3. 4-Hydroxy-3-polyprenylbenzoate <=> 2-Polyprenylphenol. 2-Polyprenylphenol + CO2 <=> 4-Hydroxy-3-polyprenylbenzoate (R04985, EC 4.1.1.98). Catalysed by flavin prenyltransferase: ubiX (PSHI2_13790).
4. 2-Polyprenylphenol <=> 2-Polyprenyl-6-hydroxyphenol. 2-Polyprenylphenol + NADPH + H+ + Oxygen <=> 2-Polyprenyl-6-hydroxyphenol + NADP+ + H2O (R08768, EC 1.14.13.240). Catalysed by 2-polyprenylphenol 6-hydroxylase: PSHI2_01570.
5. 2-Polyprenyl-6-hydroxyphenol <=> 2-Polyprenyl-6-methoxyphenol. 2-Polyprenyl-6-hydroxyphenol + S-Adenosyl-L-methionine <=> 2-Polyprenyl-6-methoxyphenol + S-Adenosyl-L-homocysteine (R08769, EC 2.1.1.222). Catalysed by 2-polyprenyl-6-hydroxyphenyl methylase / 3-demethylubiquinone-9 3-methyltransferase: ubiG (PSHI2_15060).
6. 2-Polyprenyl-6-methoxyphenol <=> 2-Methoxy-6-all-trans-polyprenyl-1,4-benzoquinol. 2-Polyprenyl-6-methoxyphenol + Oxygen <=> 2-Methoxy-6-all-trans-polyprenyl-1,4-benzoquinol + H2O (R12658, EC 1.14.13.-). Catalysed by 2-octaprenyl-6-methoxyphenol hydroxylase: PSHI2_21650.
7. 2-Methoxy-6-all-trans-polyprenyl-1,4-benzoquinol <=> 5-Methoxy-2-methyl-3-(all-trans-polyprenyl)benzene-1,4-diol. S-Adenosyl-L-methionine + 2-Methoxy-6-all-trans-polyprenyl-1,4-benzoquinol <=> S-Adenosyl-L-homocysteine + 5-Methoxy-2-methyl-3-(all-trans-polyprenyl)benzene-1,4-diol (R09737, EC 2.1.1.201). Catalysed by demethylmenaquinone methyltransferase / 2-methoxy-6-polyprenyl-1,4-benzoquinol methylase: ubiE (PSHI2_21880).
8. 5-Methoxy-2-methyl-3-(all-trans-polyprenyl)benzene-1,4-diol <=> 3-Demethylubiquinol. 5-Methoxy-2-methyl-3-(all-trans-polyprenyl)benzene-1,4-diol + Reduced acceptor + Oxygen <=> 3-Demethylubiquinol + Acceptor + H2O (R12067, EC 1.14.99.60). Catalysed by 3-demethoxyubiquinol 3-hydroxylase: coq7 (PSHI2_01710).
9. 3-Demethylubiquinol <=> Ubiquinol. S-Adenosyl-L-methionine + 3-Demethylubiquinol <=> S-Adenosyl-L-homocysteine + Ubiquinol (R12657, EC 2.1.1.64). Catalysed by 2-polyprenyl-6-hydroxyphenyl methylase / 3-demethylubiquinone-9 3-methyltransferase: ubiG.
